EL (cumbof/muODE): L-isoleucine biosynthesis IV
Organism: an organism or community that the file does not name
19 reactions and 9 genes.

1. Propanoate:CoA ligase (AMP-forming), EC 6.2.1.17
   ATP + CoA + Propionate → H+ + AMP + PPi + Propionyl-CoA  (cytosol)
   Genes: CP001726_1_706

2. L-Leucine:2-oxoglutarate aminotransferase, EC 2.6.1.42
   2-Oxoglutarate + L-Leucine ⇌ L-Glutamate + 4MOP  (cytosol)
   Genes: CP001726_1_382

3. L-Valine:2-oxoglutarate aminotransferase, EC 2.6.1.42
   2-Oxoglutarate + L-Valine ⇌ L-Glutamate + 3-Methyl-2-oxobutanoate  (cytosol)
   Genes: CP001726_1_382

4. L-Isoleucine:2-oxoglutarate aminotransferase, EC 2.6.1.42
   2-Oxoglutarate + L-Isoleucine ⇌ L-Glutamate + 3MOP  (cytosol)
   Genes: CP001726_1_382

5. 2,3-Dihydroxy-3-methylbutanoate hydro-lyase, EC 4.2.1.9
   2,3-Dihydroxy-isovalerate → H2O + 3-Methyl-2-oxobutanoate  (cytosol)
   Genes: CP001726_1_1874

6. ATP:propanoate adenylyltransferase, EC 6.2.1.17
   ATP + Propionate → PPi + Propionyladenylate  (cytosol)
   Genes: CP001726_1_706

7. Propionyladenylate:CoA propionyltransferase, EC 6.2.1.17
   CoA + Propionyladenylate → H+ + AMP + Propionyl-CoA  (cytosol)
   Genes: CP001726_1_706

8. 2-oxobutanoate:ferredoxin 2-oxidoreductase (CoA-propionylating), EC 1.2.7.1
   CoA + 2-Oxobutyrate + 2 Oxidizedferredoxin → CO2 + H+ + Propionyl-CoA + 2 Reducedferredoxin  (cytosol)
   Genes: (CP001726_1_1700 or CP001726_1_422) and (CP001726_1_1701 or CP001726_1_421)

9. (R)-2,3-Dihydroxy-3-methylbutanoate hydro-lyase, EC 4.2.1.9
   (2R)-2,3-dihydroxy-3-methylbutanoate → H2O + 3-Methyl-2-oxobutanoate  (cytosol)
   Genes: CP001726_1_1874

10. pyruvate:pyruvate acetaldehydetransferase (decarboxylating), EC 2.2.1.6
   2 Pyruvate + H+ → CO2 + ALCTT  (cytosol)
   Genes: CP001726_1_1873

11. 2-Acetolactate pyruvate-lyase (carboxylating), EC 2.2.1.6
   ALCTT + TPP ⇌ Pyruvate + 2-Hydroxyethyl-ThPP  (cytosol)
   Genes: CP001726_1_1873

12. pyruvate:thiamin diphosphate acetaldehydetransferase (decarboxylating), EC 2.2.1.6
   Pyruvate + H+ + TPP → CO2 + 2-Hydroxyethyl-ThPP  (cytosol)
   Genes: CP001726_1_1873

13. (S)-2-Aceto-2-hydroxybutanoate pyruvate-lyase (carboxylating), EC 2.2.1.6
   2-Hydroxyethyl-ThPP + 2-Oxobutyrate ⇌ TPP + 2-Aceto-2-hydroxybutanoate  (cytosol)
   Genes: CP001726_1_1873

14. (S)-2-Acetolactate pyruvate-lyase (carboxylating), EC 2.2.1.6
   TPP + (2S)-2-hydroxy-2-methyl-3-oxobutanoate ⇌ Pyruvate + 2-Hydroxyethyl-ThPP  (cytosol)
   Genes: CP001726_1_1873

15. pyruvate:2-oxobutanoate acetaldehydetransferase (decarboxylating), EC 2.2.1.6
   Pyruvate + H+ + 2-Oxobutyrate → CO2 + 2-Aceto-2-hydroxybutanoate  (cytosol)
   Genes: CP001726_1_1873

16. ketol-acid reductoisomerase (2-Acetolactate), EC 1.1.1.86
   H+ + NADPH + 2-Aceto-2-hydroxybutanoate ⇌ NADP + 2,3-Dihydroxy-3-methylvalerate  (cytosol)
   Genes: CP001726_1_1871

17. (R)-2,3-Dihydroxy-3-methylpentanoate hydro-lyase, EC 4.2.1.9
   2,3-Dihydroxy-3-methylvalerate → H2O + 3MOP  (cytosol)
   Genes: CP001726_1_1874

18. dihydroxy-acid dehydratase (2,3-dihydroxy-3-methylpentanoate), EC 4.2.1.9
   2,3-Dihydroxy-3-methylvalerate → H2O + (R)-2-Oxo-3-methylpentanoate  (cytosol)
   Genes: CP001726_1_1874

19. pyruvate:pyruvate acetaldehydetransferase (decarboxylating), EC 2.2.1.6
   2 Pyruvate + H+ → CO2 + (2S)-2-hydroxy-2-methyl-3-oxobutanoate  (cytosol)
   Genes: CP001726_1_1873